Terpenoid backbone biosynthesis in Lacticaseibacillus casei str. Zhang
Subsystem of Lactobacillus casei str. Zhang (Tjmoutinho/Lactobacillus), a genome-scale metabolic model of Lacticaseibacillus casei str. Zhang. It holds 9 reactions and 10 genes.
The model file names no subsystems; reactions are grouped by the subsystem or pathway that their identifiers have in BiGG, VMH, KEGG or MetaCyc, so a group may be only a fragment of its pathway.

1. ATP:(R)-mevalonate 5-phosphotransferase, EC 2.7.1.36
   ATP + Mevalonic acid ⇌ ADP + H+ + 5-phosphomevalonate  (cytosol)
   Genes: 498216_._13_._peg_._1434

2. ATP:(R)-5-phosphomevalonate phosphotransferase, EC 2.7.4.2
   ATP + H+ + 5-phosphomevalonate ⇌ ADP + 5-diphosphomevalonate  (cytosol)
   Genes: 498216_._13_._peg_._1021

3. ATP:(R)-5-diphosphomevalonate carboxy-lyase (adding ATP; isopentenyl-diphosphate-forming), EC 4.1.1.33
   ATP + 5-diphosphomevalonate → ADP + Phosphate + CO2 + Isopentenyldiphosphate  (cytosol)
   Genes: 498216_._13_._peg_._1435

4. trans,trans-Farnesyl-diphosphate:isopentenyl-diphosphate farnesyltranstransferase, EC 2.5.1.29
   Isopentenyldiphosphate + Farnesyldiphosphate → PPi + H+ + Geranylgeranyl diphosphate  (cytosol)
   Genes: (498216_._13_._peg_._2067 or 498216_._13_._peg_._2205) or 498216_._13_._peg_._2204

5. Isopentenyl-diphosphate delta3-delta2-isomerase, EC 5.3.3.2
   Isopentenyldiphosphate ⇌ DMAPP  (cytosol)
   Genes: 498216_._13_._peg_._1436

6. Dimethylallyl-diphosphate:isopentenyl-diphosphate, EC 2.5.1.1
   Isopentenyldiphosphate + DMAPP → PPi + H+ + Geranyldiphosphate  (cytosol)
   Genes: 498216_._13_._peg_._1575

7. Geranyl-diphosphate:isopentenyl-diphosphate geranyltrans-transferase, EC 2.5.1.10
   Isopentenyldiphosphate + Geranyldiphosphate → PPi + H+ + Farnesyldiphosphate  (cytosol)
   Genes: 498216_._13_._peg_._1575 or 498216_._13_._peg_._1575

8. Undecaprenyl diphosphate synthase, EC 2.5.1.31
   8 Isopentenyldiphosphate + Farnesyldiphosphate ⇌ 8 PPi + 8 H+ + Bactoprenyl diphosphate  (cytosol)
   Genes: 498216_._13_._peg_._1518

9. (R)-Mevalonate:NAD+ oxidoreductase (CoA-acetylating), EC 1.1.1.88
   2 NAD + CoA + Mevalonic acid ⇌ 2 NADH + 2 H+ + HMG-CoA  (cytosol)
   Genes: 498216_._13_._peg_._1725

Genes: 498216_._13_._peg_._2067, 498216_._13_._peg_._2205, 498216_._13_._peg_._2204, 498216_._13_._peg_._1436, 498216_._13_._peg_._1435, 498216_._13_._peg_._1434, 498216_._13_._peg_._1725, 498216_._13_._peg_._1575, 498216_._13_._peg_._1021, 498216_._13_._peg_._1518